Threonine and Lysine Metabolism in an organism or community that the file does not name
Subsystem of SRR9220004.asm1 (Gibbons-Lab/2021_microbiome_course_data), a genome-scale metabolic model of an organism or community that the file does not name. It holds 16 reactions and 22 genes.
The model file names no subsystems; reactions are grouped by the subsystem or pathway that their identifiers have in BiGG, VMH, KEGG or MetaCyc, so a group may be only a fragment of its pathway.

1. Aspartate kinase (ASPK), EC 2.7.2.4
   L-Aspartate + ATP <-> 4-Phospho-L-aspartate + ADP  (cytosol)
   Genes: k141_18_200 or k141_2_2

2. Aspartate-semialdehyde dehydrogenase (ASAD), EC 1.2.1.11
   L-Aspartate 4-semialdehyde + NADP+ + Phosphate <-> 4-Phospho-L-aspartate + H+ + NADPH  (cytosol)
   Genes: k141_18_202

3. L-allo-threonine dehydrogenase (ATHRDHr), EC 1.1.1.381
   L-Allo-threonine + NADP+ <-> L-2-Amino-3-oxobutanoate + H+ + NADPH  (cytosol)

4. Homoserine dehydrogenase (NADPH) (HSDy), EC 1.1.1.3
   L-Homoserine + NADP+ <-> L-Aspartate 4-semialdehyde + H+ + NADPH  (cytosol)
   Genes: k141_18_200 or k141_29_91

5. Dihydrodipicolinate synthase (DHDPS)
   L-Aspartate 4-semialdehyde + Pyruvate -> 2,3-Dihydrodipicolinate + 2 H2O + H+  (cytosol)
   Genes: k141_2_23

6. Dihydrodipicolinate reductase (NADPH) (DHDPRy), EC 1.3.1.26
   2,3-Dihydrodipicolinate + H+ + NADPH -> NADP+ + 2,3,4,5-Tetrahydrodipicolinate  (cytosol)
   Genes: k141_2_20

7. Tetrahydrodipicolinate succinylase (THDPS), EC 2.3.1.117
   H2O + Succinyl-CoA + 2,3,4,5-Tetrahydrodipicolinate -> CoA + N-Succinyl-2-L-amino-6-oxoheptanedioate  (cytosol)
   Genes: k141_10_17

8. Succinyldiaminopimelate transaminase (SDPTA), EC 2.6.1.17
   2-Oxoglutarate + N-Succinyl-LL-2,6-diaminoheptanedioate <-> L-Glutamate + N-Succinyl-2-L-amino-6-oxoheptanedioate  (cytosol)
   Genes: k141_14_32 or k141_16_348 or k141_18_24 or k141_18_257 or k141_18_437 or k141_38_140 or k141_42_191

9. Homoserine kinase (HSK), EC 2.7.1.39
   ATP + L-Homoserine -> ADP + H+ + O-Phospho-L-homoserine  (cytosol)
   Genes: k141_29_92

10. Threonine synthase (THRS), EC 4.2.3.1
   H2O + O-Phospho-L-homoserine -> Phosphate + L-Threonine  (cytosol)
   Genes: k141_16_315

11. Threonine aldolase (THRA), EC 4.1.2.48, 4.1.2.5
   L-Threonine -> Acetaldehyde + Glycine  (cytosol)
   Genes: k141_16_314 or k141_38_108

12. Phospho-L-threonine phosphatase (periplasmic) (PTHRpp), EC 3.1.3
   H2O + L-Threonine O-3-phosphate -> Phosphate + L-Threonine  (periplasm)
   Genes: k141_25_6

13. Succinyl-diaminopimelate desuccinylase (SDPDS), EC 3.5.1.18
   H2O + N-Succinyl-LL-2,6-diaminoheptanedioate -> LL-2,6-Diaminoheptanedioate + Succinate  (cytosol)
   Genes: k141_18_300

14. Diaminopimelate epimerase (DAPE), EC 5.1.1.7
   LL-2,6-Diaminoheptanedioate <-> Meso-2,6-Diaminoheptanedioate  (cytosol)
   Genes: k141_15_60

15. Diaminopimelate decarboxylase (DAPDC), EC 4.1.1.20
   Meso-2,6-Diaminoheptanedioate + H+ -> CO2 + L-Lysine  (cytosol)
   Genes: k141_29_90

16. L-allo-Threonine Aldolase (THRA2)
   L-Allo-threonine -> Acetaldehyde + Glycine  (cytosol)
   Genes: k141_16_314

Genes: k141_18_202, k141_18_200, k141_2_2, k141_29_90, k141_15_60, k141_2_20, k141_2_23, k141_29_91, k141_29_92, k141_25_6, k141_18_300, k141_14_32, k141_16_348, k141_18_24, k141_18_257, k141_18_437, k141_38_140, k141_42_191, k141_10_17, k141_16_314, k141_38_108, k141_16_315